A KEGG organism pathway
Organism: Duganella zoogloeoides (Prokaryotes > Bacteria > Betaproteobacteria > Duganella)
Genes are placed on KEGG's reference pathway by orthology. The organism may not use every step.

[Reaction sequence 1]
Step 1: ADP => dADP. dADP + Thioredoxin disulfide + H2O <=> Thioredoxin + ADP (R02017, EC 1.17.4.1). Catalysed by ribonucleoside-diphosphate reductase alpha chain: SR858_22490; ribonucleoside-diphosphate reductase beta chain: SR858_22485.
Step 2: dADP <=> dATP. ATP + dADP <=> ADP + dATP (R01137, EC 2.7.4.6). Catalysed by nucleoside-diphosphate kinase: ndk (SR858_18425).
Step 3: New starting compound: GDP => dGDP. dGDP + Thioredoxin disulfide + H2O <=> GDP + Thioredoxin (R02019, EC 1.17.4.1). Catalysed by ribonucleoside-diphosphate reductase alpha chain: SR858_22490; ribonucleoside-diphosphate reductase beta chain: SR858_22485.
Step 4: dGDP <=> dGTP. ATP + dGDP <=> ADP + dGTP (R01857, EC 2.7.4.6). Catalysed by nucleoside-diphosphate kinase: ndk.
Step 5: New starting compound: CDP => dCDP. dCDP + Thioredoxin disulfide + H2O <=> Thioredoxin + CDP (R02024, EC 1.17.4.1). Catalysed by ribonucleoside-diphosphate reductase alpha chain: SR858_22490; ribonucleoside-diphosphate reductase beta chain: SR858_22485.
Step 6: dCDP <=> dCTP. ATP + dCDP <=> ADP + dCTP (R02326, EC 2.7.4.6). Catalysed by nucleoside-diphosphate kinase: ndk.
Step 7: New starting compound: UDP <=> dUDP. dUDP + Thioredoxin disulfide + H2O <=> Thioredoxin + UDP (R02018, EC 1.17.4.1). Catalysed by ribonucleoside-diphosphate reductase alpha chain: SR858_22490; ribonucleoside-diphosphate reductase beta chain: SR858_22485.
Step 8: dUDP <=> dUTP. ATP + dUDP <=> ADP + dUTP (R02331, EC 2.7.4.6). Catalysed by nucleoside-diphosphate kinase: ndk.

[Reaction sequence 2]
Step 1: UDP <=> dUDP. Reaction R02018 (SR858_22490, SR858_22485), as in step 7 of reaction sequence 1.
Step 2: dUDP <=> dUTP. Reaction R02331 (ndk), as in step 8 of reaction sequence 1.
Step 3: dUTP => dUMP. dUTP + H2O <=> dUMP + Diphosphate (R02100, EC 3.6.1.23). Catalysed by dUTP diphosphatase: dut (SR858_04720).
Step 4: dUMP => dTMP. dUMP + 5,10-Methylenetetrahydrofolate <=> Dihydrofolate + dTMP (R02101, EC 2.1.1.45). Catalysed by thymidylate synthase: SR858_10845.
Step 5: dTMP => dTDP. ATP + dTMP <=> ADP + dTDP (R02094, EC 2.7.4.9). Catalysed by dTMP kinase: tmk (SR858_12995).
Step 6: dTDP <=> dTTP. ATP + dTDP <=> ADP + dTTP (R02093, EC 2.7.4.6). Catalysed by nucleoside-diphosphate kinase: ndk.

[Reaction sequence 3]
Step 1: IMP => Xanthosine 5'-phosphate. IMP + NAD+ + H2O <=> Xanthosine 5'-phosphate + NADH + H+ (R01130, EC 1.1.1.205). Catalysed by IMP dehydrogenase: guaB (SR858_14075).
Step 2: Xanthosine 5'-phosphate => GMP. ATP + Xanthosine 5'-phosphate + Ammonia <=> AMP + Diphosphate + GMP (R01230, EC 6.3.5.2). Catalysed by GMP synthase (glutamine-hydrolysing): guaA (SR858_14070). Alternatively: ATP + Xanthosine 5'-phosphate + L-Glutamine + H2O <=> AMP + Diphosphate + GMP + L-Glutamate (R01231, EC 6.3.5.2). Catalysed by GMP synthase (glutamine-hydrolysing): guaA.
Step 3: GMP <=> GDP. ATP + GMP <=> ADP + GDP (R00332, EC 2.7.4.8). Catalysed by guanylate kinase: gmk (SR858_05140).
Step 4: GDP <=> GTP. ATP + GDP <=> ADP + GTP (R00330, EC 2.7.4.6). Catalysed by nucleoside-diphosphate kinase: ndk.

[Reaction sequence 4]
Step 1: UMP <=> UDP. ATP + UMP <=> ADP + UDP (R00158, EC 2.7.4.22). Catalysed by uridylate kinase: pyrH (SR858_14370).
Step 2: UDP <=> UTP. ATP + UDP <=> ADP + UTP (R00156, EC 2.7.4.6). Catalysed by nucleoside-diphosphate kinase: ndk.
Step 3: UTP => CTP. ATP + UTP + Ammonia <=> ADP + Orthophosphate + CTP (R00571, EC 6.3.4.2). Catalysed by CTP synthase: SR858_05440. Alternatively: ATP + UTP + L-Glutamine + H2O <=> ADP + Orthophosphate + CTP + L-Glutamate (R00573, EC 6.3.4.2). Catalysed by CTP synthase: SR858_05440.
Step 4: CTP <=> CDP. ATP + CDP <=> ADP + CTP (R00570, EC 2.7.4.6). Catalysed by nucleoside-diphosphate kinase: ndk.

[Reaction sequence 5 (genes listed for only part of it)]
Step 1: AMP => IMP. Reaction R00181. No gene is listed for this step.
Step 2: IMP => Inosine. IMP + H2O <=> Inosine + Orthophosphate (R01126, EC 3.1.3.5). Catalysed by 5'-nucleotidase: SR858_10580, SR858_21590; 5'/3'-nucleotidase: surE (SR858_18480).
Step 3: From the substrate of step 1: AMP => Adenosine. AMP + H2O <=> Adenosine + Orthophosphate (R00183, EC 3.1.3.5). Catalysed by 5'-nucleotidase: SR858_10580, SR858_21590; 5'/3'-nucleotidase: surE.
Step 4: Adenosine => Inosine. Adenosine + H2O <=> Inosine + Ammonia (R01560, EC 3.5.4.4). Catalysed by adenosine deaminase: SR858_21600; purine-nucleoside/S-methyl-5'-thioadenosine phosphorylase / adenosine deaminase: pgeF (SR858_10510).
Step 5: Inosine <=> Hypoxanthine. Inosine + Orthophosphate <=> Hypoxanthine + alpha-D-Ribose 1-phosphate (R01863, EC 2.4.2.1). Catalysed by purine-nucleoside phosphorylase: xapA (SR858_21495); purine-nucleoside/S-methyl-5'-thioadenosine phosphorylase / adenosine deaminase: pgeF; purine/pyrimidine-nucleoside phosphorylase: SR858_19225.
Step 6: Hypoxanthine => Xanthine. Hypoxanthine + NAD+ + H2O <=> Xanthine + NADH + H+ (R01768, EC 1.17.1.4). Catalysed by xanthine dehydrogenase YagR molybdenum-binding subunit: SR858_11580, paoC (SR858_12505), paoC (SR858_12560); xanthine dehydrogenase YagS FAD-binding subunit: SR858_11575, SR858_12500, SR858_12555; xanthine dehydrogenase small subunit: xdhA (SR858_21620); xanthine dehydrogenase large subunit: xdhB (SR858_21615); xanthine dehydrogenase YagT iron-sulfur-binding subunit: SR858_11570, paoA (SR858_12495), paoA (SR858_12550).
Step 7: Xanthine => Urate. Xanthine + NAD+ + H2O <=> Urate + NADH + H+ (R02103, EC 1.17.1.4). Catalysed by xanthine dehydrogenase YagR molybdenum-binding subunit: SR858_11580, paoC; xanthine dehydrogenase YagS FAD-binding subunit: SR858_11575, SR858_12500, SR858_12555; xanthine dehydrogenase small subunit: xdhA; xanthine dehydrogenase large subunit: xdhB; xanthine dehydrogenase YagT iron-sulfur-binding subunit: SR858_11570, paoA.

[Reaction sequence 6]
Step 1: IMP => N6-(1,2-Dicarboxyethyl)-AMP. GTP + IMP + L-Aspartate <=> GDP + Orthophosphate + N6-(1,2-Dicarboxyethyl)-AMP (R01135, EC 6.3.4.4). Catalysed by adenylosuccinate synthase: SR858_00495, SR858_18355.
Step 2: N6-(1,2-Dicarboxyethyl)-AMP => AMP. N6-(1,2-Dicarboxyethyl)-AMP <=> Fumarate + AMP (R01083, EC 4.3.2.2). Catalysed by adenylosuccinate lyase: purB (SR858_00425).
Step 3: AMP <=> ADP. ATP + AMP <=> 2 ADP (R00127, EC 2.7.4.3). Catalysed by adenylate kinase: adk (SR858_19825).
Step 4: ADP <=> ATP. ATP + NDP <=> ADP + Nucleoside triphosphate (R00331, EC 2.7.4.6). Catalysed by nucleoside-diphosphate kinase: ndk.

[Reaction sequence 7]
Step 1: GMP => Guanosine. GMP + H2O <=> Guanosine + Orthophosphate (R01227, EC 3.1.3.5). Catalysed by 5'-nucleotidase: SR858_10580, SR858_21590; 5'/3'-nucleotidase: surE.
Step 2: Guanosine <=> Guanine. Guanosine + Orthophosphate <=> Guanine + alpha-D-Ribose 1-phosphate (R02147, EC 2.4.2.1). Catalysed by purine-nucleoside phosphorylase: xapA; purine-nucleoside/S-methyl-5'-thioadenosine phosphorylase / adenosine deaminase: pgeF; purine/pyrimidine-nucleoside phosphorylase: SR858_19225.
Step 3: Guanine => Xanthine. Guanine + H2O <=> Xanthine + Ammonia (R01676, EC 3.5.4.3). Catalysed by guanine deaminase: guaD (SR858_21605).
Step 4: Xanthine => Urate. Reaction R02103 (SR858_11580, paoC, SR858_11575, SR858_12500, SR858_12555, xdhA, xdhB, SR858_11570, paoA), as in step 7 of reaction sequence 5.

[Further reactions]
* AMP => Adenine. AMP + H2O <=> Adenine + D-Ribose 5-phosphate (R00182, EC 3.2.2.4). Catalysed by AMP nucleosidase: SR858_08875; pyrimidine/purine-5'-nucleotide nucleosidase: ppnN (SR858_10615).
* Adenine => Hypoxanthine. Adenine + H2O <=> Hypoxanthine + Ammonia (R01244, EC 3.5.4.2). Catalysed by adenine deaminase: SR858_04785.
* Hypoxanthine => IMP. IMP + Diphosphate <=> Hypoxanthine + 5-Phospho-alpha-D-ribose 1-diphosphate (R01132, EC 2.4.2.8). Catalysed by hypoxanthine phosphoribosyltransferase: SR858_25950.
* dGTP => Deoxyguanosine. dGTP + H2O <=> Deoxyguanosine + Triphosphate (R01856, EC 3.1.5.1). Catalysed by dGTPase: SR858_24045.
* dGMP => Deoxyguanosine. dGMP + H2O <=> Deoxyguanosine + Orthophosphate (R01968, EC 3.1.3.5, 3.1.3.89). Catalysed by 5'-nucleotidase: SR858_10580, SR858_21590; 5'/3'-nucleotidase: surE; 5'-nucleotidase: SR858_09400.
* Deoxyguanosine <=> Guanine. Deoxyguanosine + Orthophosphate <=> Guanine + 2-Deoxy-D-ribose 1-phosphate (R01969, EC 2.4.2.1). Catalysed by purine-nucleoside phosphorylase: xapA.
* Guanine => GMP. GMP + Diphosphate <=> Guanine + 5-Phospho-alpha-D-ribose 1-diphosphate (R01229, EC 2.4.2.8). Catalysed by hypoxanthine phosphoribosyltransferase: SR858_25950.
* dGMP <=> dGDP. ATP + dGMP <=> ADP + dGDP (R02090, EC 2.7.4.8). Catalysed by guanylate kinase: gmk.
* CMP => Cytosine. CMP + H2O <=> Cytosine + D-Ribose 5-phosphate (R00510, EC 3.2.2.10). Catalysed by pyrimidine/purine-5'-nucleotide nucleosidase: ppnN.
* Cytosine => Uracil. Cytosine + H2O <=> Uracil + Ammonia (R00974, EC 3.5.4.1). Catalysed by cytosine/creatinine deaminase: SR858_04035.
* Uracil => UMP. UMP + Diphosphate <=> Uracil + 5-Phospho-alpha-D-ribose 1-diphosphate (R00966, EC 2.4.2.9). Catalysed by uracil phosphoribosyltransferase: upp (SR858_10930); pyrimidine operon attenuation protein / uracil phosphoribosyltransferase: pyrR (SR858_22280).
* UMP => Uridine. UMP + H2O <=> Uridine + Orthophosphate (R00963, EC 3.1.3.5). Catalysed by 5'-nucleotidase: SR858_10580, SR858_21590; 5'/3'-nucleotidase: surE.
* Uridine => UMP. ATP + Uridine <=> ADP + UMP (R00964, EC 2.7.1.48). Catalysed by uridine kinase: udk (SR858_10645).
* UMP => Uracil. UMP + H2O <=> Uracil + D-Ribose 5-phosphate (R12955, EC 3.2.2.10). Catalysed by pyrimidine/purine-5'-nucleotide nucleosidase: ppnN.
* Uridine => UMP. GTP + Uridine <=> GDP + UMP (R00968, EC 2.7.1.48). Catalysed by uridine kinase: udk.
* Uridine <=> Uracil. Uridine + Orthophosphate <=> Uracil + alpha-D-Ribose 1-phosphate (R01876, EC 2.4.2.2). Catalysed by purine/pyrimidine-nucleoside phosphorylase: SR858_19225.
* CMP => Cytidine. CMP + H2O <=> Cytidine + Orthophosphate (R00511, EC 3.1.3.5). Catalysed by 5'-nucleotidase: SR858_10580, SR858_21590; 5'/3'-nucleotidase: surE.
* Cytidine => CMP. ATP + Cytidine <=> ADP + CMP (R00513, EC 2.7.1.48). Catalysed by uridine kinase: udk.
* CMP <=> CDP. ATP + CMP <=> ADP + CDP (R00512, EC 2.7.4.25). Catalysed by CMP/dCMP kinase: cmk (SR858_20015).
* Cytidine => CMP. GTP + Cytidine <=> GDP + CMP (R00517, EC 2.7.1.48). Catalysed by uridine kinase: udk.
* Cytidine => Uridine. Cytidine + H2O <=> Uridine + Ammonia (R01878, EC 3.5.4.5). Catalysed by cytidine deaminase: SR858_21470.
* Cytidine <=> Cytosine. Cytidine + Orthophosphate <=> Cytosine + alpha-D-Ribose 1-phosphate (R02296, EC 2.4.2.2). Catalysed by purine/pyrimidine-nucleoside phosphorylase: SR858_19225.
* dCTP => dCMP. dCTP + H2O <=> dCMP + Diphosphate (R01668, EC 3.6.1.12). Catalysed by dCTP diphosphatase: SR858_23320.
* dUMP => dUDP. ATP + dUMP <=> ADP + dUDP (R02098, EC 2.7.4.9). Catalysed by dTMP kinase: tmk.
* dUMP => Deoxyuridine. dUMP + H2O <=> Deoxyuridine + Orthophosphate (R02102, EC 3.1.3.5, 3.1.3.89). Catalysed by 5'-nucleotidase: SR858_10580, SR858_21590; 5'/3'-nucleotidase: surE; 5'-nucleotidase: SR858_09400.
* Deoxyuridine => dUMP. ATP + Deoxyuridine <=> ADP + dUMP (R02099, EC 2.7.1.21). Catalysed by thymidine kinase: SR858_10220.
* dCMP => Deoxycytidine. dCMP + H2O <=> Deoxycytidine + Orthophosphate (R01664, EC 3.1.3.5, 3.1.3.89). Catalysed by 5'-nucleotidase: SR858_10580, SR858_21590; 5'/3'-nucleotidase: surE; 5'-nucleotidase: SR858_09400.
* dCMP <=> dCDP. ATP + dCMP <=> ADP + dCDP (R01665, EC 2.7.4.25). Catalysed by CMP/dCMP kinase: cmk.
* Deoxycytidine => Deoxyuridine. Deoxycytidine + H2O <=> Deoxyuridine + Ammonia (R02485, EC 3.5.4.5). Catalysed by cytidine deaminase: SR858_21470.
* dCTP => dUTP. dCTP + H2O <=> dUTP + Ammonia (R02325, EC 3.5.4.13). Catalysed by dCTP deaminase: dcd (SR858_10775), SR858_27315.
* dTMP => Thymidine. dTMP + H2O <=> Thymidine + Orthophosphate (R01569, EC 3.1.3.5, 3.1.3.89). Catalysed by 5'-nucleotidase: SR858_10580, SR858_21590; 5'/3'-nucleotidase: surE; 5'-nucleotidase: SR858_09400.
* Thymidine => dTMP. ATP + Thymidine <=> ADP + dTMP (R01567, EC 2.7.1.21). Catalysed by thymidine kinase: SR858_10220.
* dTMP => Thymine. dTMP + H2O <=> Thymine + 2-Deoxy-D-ribose 1-phosphate (R12956, EC 3.2.2.10). Catalysed by pyrimidine/purine-5'-nucleotide nucleosidase: ppnN.
* Thymidine <=> Thymine. Thymidine + Orthophosphate <=> Thymine + 2-Deoxy-D-ribose 1-phosphate (R01570, EC 2.4.2.2, 2.4.2.4). Catalysed by thymidine phosphorylase: deoA (SR858_21475); purine/pyrimidine-nucleoside phosphorylase: SR858_19225.
* dTTP => dTMP. dTTP + H2O <=> dTMP + Diphosphate (R11323, EC 3.6.1.-). Catalysed by nucleoside triphosphate pyrophosphatase: SR858_03630.
* Adenosine <=> AMP. ATP + Adenosine <=> ADP + AMP (R00185, EC 2.7.1.20). Catalysed by adenosine kinase: SR858_22460.
* Adenosine <=> Adenine. Adenosine + Orthophosphate <=> Adenine + alpha-D-Ribose 1-phosphate (R01561, EC 2.4.2.1). Catalysed by purine-nucleoside phosphorylase: xapA; purine-nucleoside/S-methyl-5'-thioadenosine phosphorylase / adenosine deaminase: pgeF; purine/pyrimidine-nucleoside phosphorylase: SR858_19225.
* Xanthine => Xanthosine 5'-phosphate. Xanthosine 5'-phosphate + Diphosphate <=> Xanthine + 5-Phospho-alpha-D-ribose 1-diphosphate (R02142, EC 2.4.2.8). Catalysed by hypoxanthine phosphoribosyltransferase: SR858_25950.
* Xanthosine 5'-phosphate => Xanthosine. Xanthosine 5'-phosphate + H2O <=> Xanthosine + Orthophosphate (R02719, EC 3.1.3.5). Catalysed by 5'-nucleotidase: SR858_10580, SR858_21590; 5'/3'-nucleotidase: surE.
* Xanthosine <=> Xanthine. Xanthosine + Orthophosphate <=> Xanthine + alpha-D-Ribose 1-phosphate (R02297, EC 2.4.2.1). Catalysed by purine-nucleoside phosphorylase: xapA; purine/pyrimidine-nucleoside phosphorylase: SR858_19225.
* UTP => UMP. UTP + H2O <=> UMP + Diphosphate (R00662, EC 3.6.1.-). Catalysed by nucleoside triphosphate pyrophosphatase: SR858_03630; UTP pyrophosphatase: SR858_06815.
* CTP => CMP. CTP + H2O <=> CMP + Diphosphate (R00515, EC 3.6.1.-). Catalysed by nucleoside triphosphate pyrophosphatase: SR858_03630.
* XTP => Xanthosine 5'-phosphate. XTP + H2O <=> Xanthosine 5'-phosphate + Diphosphate (R02720, EC 3.6.1.66). Catalysed by XTP/dITP diphosphohydrolase: rdgB (SR858_05170).
* dIDP <=> dITP. ATP + dIDP <=> ADP + dITP (R03530, EC 2.7.4.6). Catalysed by nucleoside-diphosphate kinase: ndk.
* dITP => 2'-Deoxyinosine 5'-phosphate. dITP + H2O <=> 2'-Deoxyinosine 5'-phosphate + Diphosphate (R03531, EC 3.6.1.66). Catalysed by XTP/dITP diphosphohydrolase: rdgB.
* 2'-Deoxyinosine 5'-phosphate => Deoxyinosine. 2'-Deoxyinosine 5'-phosphate + H2O <=> Deoxyinosine + Orthophosphate (R12958, EC 3.1.3.5, 3.1.3.89). Catalysed by 5'-nucleotidase: SR858_10580, SR858_21590; 5'/3'-nucleotidase: surE; 5'-nucleotidase: SR858_09400.
* Deoxyinosine <=> Hypoxanthine. Deoxyinosine + Orthophosphate <=> Hypoxanthine + 2-Deoxy-D-ribose 1-phosphate (R02748, EC 2.4.2.1). Catalysed by purine-nucleoside phosphorylase: xapA.
* IDP <=> ITP. ATP + IDP <=> ADP + ITP (R00722, EC 2.7.4.6). Catalysed by nucleoside-diphosphate kinase: ndk.
* dAMP <=> dADP. ATP + dAMP <=> ADP + dADP (R01547, EC 2.7.4.3). Catalysed by adenylate kinase: adk.
* dAMP => Deoxyadenosine. dAMP + H2O <=> Deoxyadenosine + Orthophosphate (R02088, EC 3.1.3.5, 3.1.3.89). Catalysed by 5'-nucleotidase: SR858_10580, SR858_21590; 5'/3'-nucleotidase: surE; 5'-nucleotidase: SR858_09400.
* Deoxyadenosine => Deoxyinosine. Deoxyadenosine + H2O <=> Deoxyinosine + Ammonia (R02556, EC 3.5.4.4). Catalysed by adenosine deaminase: SR858_21600.
* Deoxyadenosine <=> Adenine. Deoxyadenosine + Orthophosphate <=> Adenine + 2-Deoxy-D-ribose 1-phosphate (R02557, EC 2.4.2.1). Catalysed by purine-nucleoside phosphorylase: xapA.

Name of this pathway: Nucleotide metabolism - Duganella zoogloeoides
KEGG pathway dzo01232
Class: Pathway map

[Modules complete in this genome]
* Adenine ribonucleotide biosynthesis, IMP => ADP,ATP (M00049)
* Guanine ribonucleotide biosynthesis, IMP => GDP,GTP (M00050)
* Pyrimidine ribonucleotide biosynthesis, UMP => UDP/UTP,CDP/CTP (M00052)
* Deoxyribonucleotide biosynthesis, ADP/GDP/CDP/UDP => dATP/dGTP/dCTP/dUTP (M00053)
* Pyrimidine deoxyribonucleotide biosynthesis, UDP => dTTP (M00938)
* Guanine ribonucleotide degradation, GMP => Urate (M00959)
* Adenine ribonucleotide degradation, AMP => Urate (M00958)
